Terpenoid backbone biosynthesis in Sus scrofa
Subsystem of Path2Models BMID000000140513, a genome-scale metabolic model of Sus scrofa. It holds 15 reactions and 18 genes.
The model assigns no subsystems; reactions are grouped by the KEGG pathway of their KEGG reaction, so a group may be only a fragment of its pathway. Arrows are two-way because the pipeline did not curate directions.

1. acetyl-CoA:acetoacetyl-CoA C-acetyltransferase (thioester-hydrolysing, carboxymethyl-forming) (MNXR2982_i), EC 2.3.3.10, 4.1.3.5
   H(+) + CoA + (3S)-3-hydroxy-3-methylglutaryl-CoA(5-) <-> acetoacetyl-CoA(4-) + H2O + acetyl-CoA(4-)  (intracellular)
   Genes: HMGCS1 or HMGCS2

2. Acetyl-CoA:acetyl-CoA C-acetyltransferase (MNXR341_i), EC 2.3.1.16, 2.3.1.9
   CoA + acetoacetyl-CoA(4-) <-> 2 acetyl-CoA(4-)  (intracellular)
   Genes: ACAT2 or ACAT1

3. (R)-Mevalonate:NADP+ oxidoreductase (CoA acylating) (MNXR2981_i), EC 1.1.1.34
   2 H(+) + (3S)-3-hydroxy-3-methylglutaryl-CoA(5-) + 2 NADPH <-> CoA + (R)-mevalonate + 2 NADP(+)  (intracellular)
   Genes: HMGCR

4. ATP:(R)-mevalonate 5-phosphotransferase (MNXR3507_i), EC 2.7.1.36
   H(+) + (R)-5-phosphonatomevalonate(3-) + ADP <-> ATP + (R)-mevalonate  (intracellular)
   Genes: MVK

5. Isopentenyl-diphosphate delta3-delta2-isomerase (MNXR55657_i), EC 5.3.3.2
   Dimethylallyl diphosphate <-> Isopentenyl diphosphate  (intracellular)
   Genes: LOC100625049 or LOC100625049

6. GPPSYN-RXN (MNXR55238_i), EC 2.5.1.1, 2.5.1.10, 2.5.1.29
   Dimethylallyl diphosphate + Isopentenyl diphosphate <-> Geranyl diphosphate + diphosphate(3-)  (intracellular)
   Genes: FDPS or GGPS1

7. Geranyl-diphosphate:isopentenyl-diphosphate geranyltrans-transferase (MNXR55607_i), EC 2.5.1.1, 2.5.1.10, 2.5.1.29
   Geranyl diphosphate + Isopentenyl diphosphate <-> diphosphate(3-) + Farnesyl diphosphate  (intracellular)
   Genes: FDPS or GGPS1

8. trans,trans-Farnesyl-diphosphate:isopentenyl-diphosphate farnesyltranstransferase (MNXR55435_i), EC 2.5.1.29
   Farnesyl diphosphate + Isopentenyl diphosphate <-> diphosphate(3-) + Geranylgeranyl diphosphate  (intracellular)
   Genes: GGPS1

9. (2E,6E)-farnesyl-diphosphate:isopentenyl-diphosphate cistransferase (adding 10-55 isopentenyl units) (MNXR59880_i), EC 2.5.1.87
   Farnesyl diphosphate + Isopentenyl diphosphate <-> diphosphate(3-) + Dehydrodolichol diphosphate  (intracellular)
   Genes: DHDDS

10. (2E,6E)-farnesyl-diphosphate:isopentenyl-diphosphate farnesyltranstransferase (adding 7 isopentenyl units) (MNXR61076_i), EC 2.5.1.91
   H(+) + Farnesyl diphosphate + 7 Isopentenyl diphosphate <-> 7 diphosphate(3-) + all-trans-decaprenyl diphosphate  (intracellular)
   Genes: PDSS2 or PDSS1

11. farnesyl-diphosphate:protein-cysteine farnesyltransferase (MNXR61242_i), EC 2.5.1.58
   Farnesyl diphosphate + Protein-cysteine <-> diphosphate(3-) + S-Farnesyl protein  (intracellular)
   Genes: FNTB or FNTA

12. CAAX protease (MNXR61243_i), EC 3.4.22.-, 3.4.24.84
   H2O + S-Farnesyl protein <-> a peptide + Protein C-terminal S-farnesyl-L-cysteine  (intracellular)
   Genes: RCE1

13. S-Adenosyl-L-methionine:protein-C-terminal-S-farnesyl-L-cysteine O-methyltransferase (MNXR36048_i), EC 2.1.1.100
   S-adenosyl-L-homocysteine + Protein C-terminal S-farnesyl-L-cysteine methyl ester <-> S-adenosyl-L-methionine + Protein C-terminal S-farnesyl-L-cysteine  (intracellular)
   Genes: ICMT

14. ATP:(R)-5-phosphomevalonate phosphotransferase (MNXR55839_i), EC 2.7.4.2
   (R)-Mevalonate-5-diphosphate + ADP <-> H(+) + ATP + (R)-5-phosphonatomevalonate(3-)  (intracellular)
   Genes: PMVK

15. S-(2E,6E)-farnesyl-L-cysteine oxidase (MNXR9266_i), EC 1.8.3.5, 1.8.3.6
   H2O + dioxygen + S-(2E,6E)-farnesyl-L-cysteine <-> (2E,6E)-farnesal + hydrogen peroxide + L-cysteine zwitterion  (intracellular)
   Genes: PCYOX1